Path2Models BMID000000141389: Pentose phosphate pathway
Organism: Desulfurispirillum indicum (strain ATCC BAA-1389 / S5)
13 reactions and 18 genes.
The model assigns no subsystems; reactions are grouped by the KEGG pathway of their KEGG reaction, so a group may be only a fragment of its pathway. Arrows are two-way because the pipeline did not curate directions.

reaction | equation | compartment | EC | gene rule | PMID
D-fructose-1,6-bisphosphate D-glyceraldehyde-3-phosphate-lyase (glycerone-phosphate-forming) | D-fructofuranose 1,6-bisphosphate(4-) <=> D-glyceraldehyde 3-phosphate + glycerone phosphate | intracellular | 4.1.2.13 | Selin_0599 or MetaCyc_GHGZ_609_MONOMER | -
Sedoheptulose-7-phosphate:D-glyceraldehyde-3-phosphate glycolaldehyde transferase | sedoheptulose 7-phosphate(2-) + D-glyceraldehyde 3-phosphate <=> D-xylulose 5-phosphate(2-) + D-ribose 5-phosphate | intracellular | 2.2.1.1 | Selin_1751 or MetaCyc_GHGZ_1790_MONOMER | -
ATP:D-ribose-5-phosphate diphosphotransferase | H(+) + AMP + 5-phosphoribosyl diphosphate <=> ATP + D-ribose 5-phosphate | intracellular | 2.7.6.1 | Selin_1292 or MetaCyc_GHGZ_1321_MONOMER | -
D-ribose-5-phosphate aldose-ketose-isomerase | D-ribulose 5-phosphate(2-) <=> D-ribose 5-phosphate | intracellular | 5.3.1.20, 5.3.1.6 | Selin_0459 or MetaCyc_GHGZ_468_MONOMER | -
D-Ribose 1,5-phosphomutase | alpha-D-ribose 1-phosphate(2-) <=> D-ribose 5-phosphate | intracellular | 5.4.2.2, 5.4.2.7 | Selin_2216 | -
D-Ribulose-5-phosphate 3-epimerase | D-xylulose 5-phosphate(2-) <=> D-ribulose 5-phosphate(2-) | intracellular | 5.1.3.1 | Selin_1184 or MetaCyc_GHGZ_1213_MONOMER | -
D-Fructose 6-phosphate:D-glyceraldehyde-3-phosphate glycolaldehyde transferase | D-xylulose 5-phosphate(2-) + D-erythrose 4-phosphate(2-) <=> D-glyceraldehyde 3-phosphate + beta-D-fructofuranose 6-phosphate(2-) | intracellular | 2.2.1.1 | Selin_1751 or MetaCyc_GHGZ_1790_MONOMER | -
sedoheptulose-7-phosphate:D-glyceraldehyde-3-phosphate glyceronetransferase | D-erythrose 4-phosphate(2-) + beta-D-fructofuranose 6-phosphate(2-) <=> sedoheptulose 7-phosphate(2-) + D-glyceraldehyde 3-phosphate | intracellular | 2.2.1.2 | Selin_0820 or MetaCyc_GHGZ_837_MONOMER | -
ATP:D-fructose-6-phosphate 1-phosphotransferase | H(+) + D-fructofuranose 1,6-bisphosphate(4-) + ADP <=> ATP + beta-D-fructofuranose 6-phosphate(2-) | intracellular | 2.7.1.11 | Selin_0862 or Selin_1749 or MetaCyc_GHGZ_879_MONOMER | -
D-Fructose-1,6-bisphosphate 1-phosphohydrolase | H2O + D-fructofuranose 1,6-bisphosphate(4-) <=> beta-D-fructofuranose 6-phosphate(2-) + phosphate | intracellular | 3.1.3.11 | Selin_1749 or Selin_0862 or MetaCyc_GHGZ_1788_MONOMER | -
alpha-D-Glucose 6-phosphate ketol-isomerase | beta-D-fructofuranose 6-phosphate(2-) <=> alpha-D-glucose 6-phosphate(2-) | intracellular | 5.3.1.9 | Selin_1312 | -
alpha-D-Glucose 6-phosphate ketol-isomerase | alpha-D-glucose 6-phosphate(2-) <=> beta-D-glucose 6-phosphate(2-) | intracellular | 5.1.3.15, 5.3.1.9 | Selin_1312 | -
ADP:D-fructose-6-phosphate 1-phosphotransferase | H(+) + AMP + D-fructofuranose 1,6-bisphosphate(4-) <=> ADP + beta-D-fructofuranose 6-phosphate(2-) | intracellular | 2.7.1.146 | Selin_0862 or Selin_1749 | -